Fluorobenzoate degradation in Mycolicibacterium iranicum
Subsystem of 912594.4 (emmamglass/ProbioticsAndWomensHealth), a genome-scale metabolic model of Mycolicibacterium iranicum. It holds 8 reactions and 17 genes.
The model file names no subsystems; reactions are grouped by the subsystem or pathway that their identifiers have in BiGG, VMH, KEGG or MetaCyc, so a group may be only a fragment of its pathway.
The model names genes by KEGG entries, such as tra:Trad_0582. These are probably homologs, not this organism's own genes.

- 5-Fluoromuconolactone + H2O <=> F- + 2 H+ + Maleylacetate in the cytosol. 5-fluoromuconolactone lactonohydrolase (EC 3.1.1.45), encoded by tra:Trad_0582 or mphl:MPHLCCUG_00751 or euz:DVS28_a3168 or calt:Cal6303_1875 or mvq:MYVA_3039 or mcb:Mycch_2080 or kal:KALB_5842 or tpx:Turpa_0281 or dpg:DESPIGER_0862 or srub:C2R22_03425 or htq:FRZ44_19600.
- 4-Fluoromuconolactone + H2O <=> 2 H+ + F- + Maleylacetate in the cytosol. 4-fluoromuconolactone lactonohydrolase (EC 3.1.1.45), encoded by tra:Trad_0582 or mphl:MPHLCCUG_00751 or euz:DVS28_a3168 or calt:Cal6303_1875 or mvq:MYVA_3039 or mcb:Mycch_2080 or kal:KALB_5842 or tpx:Turpa_0281 or dpg:DESPIGER_0862 or srub:C2R22_03425 or htq:FRZ44_19600.
- Bromoxynil + H2O <=> 3,5-Dibromo-4-hydroxybenzamide in the cytosol. 3,5-dibromo-4-hydroxybenzamide hydro-lyase (nitrile-forming) (EC 4.2.1.84), encoded by parb:CJU94_26470 or mgi:Mflv_1011 or mauu:NCTC10437_05608 or shy:SHJG_0832 or bbar:RHAL1_02254.
- 4-Fluorobenzoate + NADH + O2 + H+ <=> 4-Fluorocyclohexadiene-cis,cis-1,2-diol-1-carboxylate + NAD in the cytosol. 4-fluorobenzoate,NADH:oxygen oxidoreductase (1,2-hydroxylating) (EC 1.14.12.10), encoded by eak:EKH55_4346.
- 2-Fluorobenzoate + NADH + O2 + H+ <=> 2-Fluorocyclohexadiene-cis,cis-1,2-diol-1-carboxylate + NAD in the cytosol. 2-fluorobenzoate,NADH:oxygen oxidoreductase (1,2-hydroxylating) (EC 1.14.12.10), encoded by eak:EKH55_4346.
- 3-Fluorobenzoate + NADH + O2 + H+ <=> 3-Fluorocyclohexadiene-cis,cis-1,2-diol-1-carboxylate + NAD in the cytosol. 3-fluorobenzoate,NADH:oxygen oxidoreductase (1,2-hydroxylating) (EC 1.14.12.10), encoded by eak:EKH55_4346.
- NADH + O2 + H+ + 2-Fluorobenzoate <=> 6-Fluorocyclohexadiene-cis,cis-1,2-diol-1-carboxylate + NAD in the cytosol. 2-fluorobenzoate,NADH:oxygen oxidoreductase (1,2-hydroxylating) (EC 1.14.12.10), encoded by eak:EKH55_4346.
- NADH + O2 + H+ + 3-Fluorobenzoate <=> 5-Fluorocyclohexadiene-cis,cis-1,2-diol-1-carboxylate + NAD in the cytosol. 3-fluorobenzoate,NADH:oxygen oxidoreductase (1,2-hydroxylating) (EC 1.14.12.10), encoded by eak:EKH55_4346.